KBase model GCF_000182745.2: Phenylalanine metabolism
Organism: Komagataeibacter medellinensis NBRC 3288
3 reactions and 3 genes.
The model file names no subsystems; reactions are grouped by the subsystem or pathway that their identifiers have in BiGG, VMH, KEGG or MetaCyc, so a group may be only a fragment of its pathway.

1. L-phenylalanine carboxy-lyase (phenylethylamine-forming), EC 4.1.1.28, 4.1.1.53
   L-Phenylalanine + H+ -> CO2 + Phenethylamine  (cytosol)
   Genes: GLX_RS02920

2. 2-oxopent-4-enoate hydratase, EC 4.2.1.80
   H2O + Oxopent-4-enoate -> 4-Hydroxy-2-oxovalerate  (cytosol)
   Genes: GLX_RS00590

3. L-Phenylalanine:2-oxoglutarate aminotransferase, EC 2.6.1.1, 2.6.1.5, 2.6.1.57
   2-Oxoglutarate + L-Phenylalanine <-> L-Glutamate + Phenylpyruvate  (cytosol)
   Genes: GLX_RS10755

Genes: GLX_RS02920, GLX_RS00590, GLX_RS10755